1078087.0 (lanl/friendlyNets): Porphyrin and chlorophyll metabolism
Organism: Parabacteroides sp. HGS0025
35 reactions and 20 genes.
The model file names no subsystems; reactions are grouped by the subsystem or pathway that their identifiers have in BiGG, VMH, KEGG or MetaCyc, so a group may be only a fragment of its pathway.

1. ATP:cob(I)yrinic acid-a,c-diamide Cobeta-adenosyltransferase, EC 2.5.1.17
   Cob(I)yrinate diamide + ATP + H+ => Triphosphate + Adenosyl cobyrinate diamide  (cytosol)
   Genes: KKB47119.1 or KKB51932.1

2. adenosylcobyric acid synthase (glutamine-hydrolysing), EC 6.3.5.10
   4 H2O + 4 ATP + 4 L-Glutamine + Adenosyl cobyrinate diamide => 4 ADP + 4 Phosphate + 4 L-Glutamate + 4 H+ + Adenosylcobyric acid  (cytosol)
   Genes: KKB50942.1

3. L-Glutamate:tRNA(Glu) ligase (AMP-forming), EC 6.1.1.17, 6.1.1.24
   tRNA-Glu + ATP + L-Glutamate => L-Glutamyl-tRNA-Glu + PPi + AMP + H+  (cytosol)
   Genes: KKB46240.1

4. adenosylcobyric acid:(R)-1-aminopropan-2-yl phosphate ligase, EC 6.3.1.10
   (R)-1-Aminopropan-2-yl phosphate + Adenosylcobyric acid + ATP => Adenosyl cobinamide phosphate + ADP + Phosphate + H+  (cytosol)
   Genes: KKB46260.1

5. Adenosyl cobinamide phosphate guanyltransferase, EC 2.7.7.62
   GTP + Adenosyl cobinamide phosphate => Adenosylcobinamide-GDP + PPi + H+  (cytosol)
   Genes: KKB46262.1

6. Adenosylcobalamin 5'-phosphate synthase, EC 2.7.8.26
   alpha-Ribazole + Adenosylcobinamide-GDP <=> Calomide + H+ + GMP  (cytosol)
   Genes: KKB46264.1

7. adenosylcobyric acid:(R)-1-aminopropan-2-ol ligase (ADP-forming), EC 6.3.1.10
   1-Aminopropan-2-ol + ATP + Adenosylcobyric acid => ADP + Phosphate + H+ + Adenosyl cobinamide  (cytosol)
   Genes: KKB46260.1

8. Adenosyl cobinamide kinase, EC 2.7.1.156
   Adenosyl cobinamide + ATP => ADP + H+ + Adenosyl cobinamide phosphate  (cytosol)
   Genes: KKB46262.1

9. rxn04413, EC 2.7.1.156
   GTP + Adenosyl cobinamide => GDP + H+ + Adenosyl cobinamide phosphate  (cytosol)
   Genes: KKB46262.1

10. coproporphyrinogen-III:S-adenosyl-L-methionine oxidoreductase(decarboxylating), EC 1.3.98.3, 1.3.99.22
   CoproporphyrinogenIII + 2 S-Adenosyl-L-methionine => ProtoporphyrinogenIX + 2 5'-Deoxyadenosine + 2 CO2 + 2 L-Methionine  (cytosol)
   Genes: KKB52566.1

11. Protoporphyrinogen-IX:oxygen oxidoreductase, EC 1.3.3.4
   3 O2 + 2 ProtoporphyrinogenIX => 2 Protoporphyrin + 6 H2O  (cytosol)
   Genes: KKB52567.1

12. protoporphyrinogen oxidase, EC 1.3.3.4
   3 O2 + ProtoporphyrinogenIX <=> 3 H2O2 + Protoporphyrin  (cytosol)
   Genes: KKB52567.1

13. ATP:cobinamide Cobeta-adenosyltransferase, EC 2.5.1.17
   Cobinamide + ATP + H+ => Triphosphate + Adenosyl cobinamide  (cytosol)
   Genes: KKB47119.1 or KKB51932.1

14. ATP:cob(I)alamin Co-beta-adenosyltransferase, EC 2.5.1.17
   ATP + Cbl => Calomide + Triphosphate  (cytosol)
   Genes: KKB47119.1 or KKB51932.1

15. Fe(II):oxygen oxidoreductase, EC 1.16.3.1
   O2 + 4 H+ + 4 Fe2+ => 4 fe3 + 2 H2O  (cytosol)
   Genes: KKB51915.1

16. Nicotinate-nucleotide:dimethylbenzimidazole phospho-D-ribosyltransferase, EC 2.4.2.21
   Dimethylbenzimidazole + Nicotinate ribonucleotide <=> H+ + Niacin + alpha-Ribazole 5'-phosphate  (cytosol)
   Genes: KKB46263.1

17. alpha-ribazole 5-phosphate phosphatase, EC 3.1.3.73
   alpha-Ribazole 5'-phosphate + H2O => alpha-Ribazole + Phosphate  (cytosol)
   Genes: KKB46265.1

18. precorrin-3B C17-methyltransferase, EC 2.1.1.131
   Cobalt-precorrin 3 + S-Adenosyl-L-methionine <=> S-Adenosyl-homocysteine + Cobalt-precorrin 4  (cytosol)
   Genes: KKB51225.1

19. cobalt-precorrin-4 methyltransferase, EC 2.1.1.133
   S-Adenosyl-L-methionine + Cobalt-precorrin 4 <=> S-Adenosyl-homocysteine + Cobalt-precorrin 5 + H+  (cytosol)
   Genes: KKB51223.1

20. S-adenosyl-L-methionine:cobalt-precorrin-5B (C1)-methyltransferase, EC 2.1.1.195
   S-Adenosyl-L-methionine + Cobalt-precorrin 5B <=> Cobalt-precorrin 6 + S-Adenosyl-homocysteine + H+  (cytosol)
   Genes: KKB51222.1

21. rxn07588, EC 2.1.1.-, 2.1.1.132
   Cobalt-precorrin 6B + S-Adenosyl-L-methionine <=> S-Adenosyl-homocysteine + H+ + Cobalt-precorrin 7  (cytosol)
   Genes: KKB51224.1

22. S-adenosyl-L-methionine:cobalt-precorrin-7 C5-methyltransferase, EC 2.1.1.289
   S-Adenosyl-L-methionine + Cobalt-precorrin 7 <=> S-Adenosyl-homocysteine + H+ + Cobalt-precorrin 8  (cytosol)
   Genes: KKB51224.1

23. S-adenosyl-L-methionine:cobalt-factor-II C20-methyltransferase, EC 2.1.1.151
   S-Adenosyl-L-methionine + Cobalt-precorrin 2 <=> Cobalt-factor III + S-Adenosyl-homocysteine + H+  (cytosol)
   Genes: KKB51215.1

24. precorrin-8X methylmutase, EC 5.4.1.2, 5.4.99.60
   Cobalt-precorrin 8 + 2 H+ <=> Cobyrinate  (cytosol)
   Genes: KKB51225.1

25. cobyrinate:L-glutamine amido-ligase (ADP-forming), EC 6.3.5.11
   2 H2O + 2 ATP + 2 L-Glutamine + Cobyrinate => Cob(II)yrinate diamide + 2 ADP + 2 Phosphate + 2 L-Glutamate + 2 H+  (cytosol)
   Genes: KKB51936.1

26. S-adenosyl-L-methionine:precorrin-7 C15-methyltransferase (C-12-decarboxylating), EC 2.1.1.196
   Cobalt-precorrin 7 + S-Adenosyl-L-methionine => CO2 + S-Adenosyl-homocysteine + Cobalt-precorrin 8  (cytosol)
   Genes: KKB51224.1

27. precorrin-6A reductase, EC 1.3.1.54
   NADPH + H+ + Cobalt-precorrin 6 <=> NADP + Cobalt-precorrin 6B  (cytosol)
   Genes: KKB51222.1

28. cobalt-precorrin 5A acylhydrolase, EC 3.7.1.12
   H2O + Cobalt-precorrin 5 <=> Cobalt-precorrin 5B + Acetaldehyde  (cytosol)
   Genes: KKB51223.1

29. 5-aminolevulinate hydro-lyase (adding 5-aminolevulinate and cyclizing; porphobilinogen-forming), EC 4.2.1.24
   2 5-Aminolevulinate => 2 H2O + H+ + Porphobilinogen  (cytosol)

30. porphobilinogen:(4-[2-carboxyethyl]-3-[carboxymethyl]pyrrol-2-yl)methyltransferase (hydrolysing), EC 2.5.1.61, 4.3.1.8
   4 Porphobilinogen + H2O => 4 NH3 + Hydroxymethylbilane  (cytosol)

31. Hydroxymethylbilane hydro-lyase(cyclizing), EC 4.2.1.75
   Hydroxymethylbilane <=> UroporphyrinogenIII + H2O  (cytosol)
   Genes: KKB46902.1

32. S-Adenosyl-L-methionine:uroporphyrin-III C-methyltransferase, EC 2.1.1.107
   2 S-Adenosyl-L-methionine + UroporphyrinogenIII => 2 S-Adenosyl-homocysteine + H+ + Precorrin 2  (cytosol)

33. S-Adenosyl-L-methionine:uroporphyrin-III C-methyltransferase, EC 1.3.1.76
   Precorrin 2 + NAD => NADH + 2 H+ + Sirohydrochlorin  (cytosol)

34. sirohydrochlorin cobalt-lyase, EC 4.99.1.3
   Co2+ + Sirohydrochlorin <=> Cobalt-precorrin 2 + 2 H+  (cytosol)
   Genes: KKB51228.1

35. S-Adenosyl-L-methionine:uroporphyrin-III C-methyltransferase, EC 4.99.1.4
   Sirohydrochlorin + Fe2+ => 2 H+ + Siroheme  (cytosol)